Cofactor and Prosthetic Group Biosynthesis in an organism or community that the file does not name
Subsystem of C_leptum (behzadk/ParaGEM), a genome-scale metabolic model of an organism or community that the file does not name. It holds 64 reactions and 41 genes.
The model file names no subsystems; reactions are grouped by the subsystem or pathway that their identifiers have in BiGG, VMH, KEGG or MetaCyc, so a group may be only a fragment of its pathway.

reaction | equation | compartment | EC | gene rule | PMID
4-aminobenzoate synthase | 4-amino-4-deoxychorismate → 4-Aminobenzoate + H+ + Pyruvate | cytosol | 4.1.3.38 | EDO63005_1 | -
Dihydropteroate synthase | 4-Aminobenzoate + 6-hydroxymethyl-dihydropterin pyrophosphate → Dihydropteroate + Diphosphate | cytosol | 2.5.1.15 | EDO60081_1 | -
Dihydrofolate synthase | ATP + Dihydropteroate + L-Glutamate → ADP + 7,8-Dihydrofolate + H+ + Phosphate | cytosol | 6.3.2.17 | EDO60881_1 | -
Dihydrofolate reductase | 7,8-Dihydrofolate + H+ + NADPH ⇌ NADP+ + 5,6,7,8-Tetrahydrofolate | cytosol | 1.5.1.3 | - | -
1-deoxy-D-xylulose 5-phosphate synthase | Glyceraldehyde 3-phosphate + H+ + Pyruvate → CO2 + 1-deoxy-D-xylulose 5-phosphate | cytosol | 2.2.1.7 | EDO60336_1 | -
1-deoxy-D-xylulose reductoisomerase | 1-deoxy-D-xylulose 5-phosphate + H+ + NADPH → 2-C-methyl-D-erythritol 4-phosphate + NADP+ | cytosol | 1.1.1.267 | EDO60145_1 | -
2-C-methyl-D-erythritol 4-phosphate cytidylyltransferase | 2-C-methyl-D-erythritol 4-phosphate + CTP + H+ → 4-(cytidine 5'-diphospho)-2-C-methyl-D-erythritol + Diphosphate | cytosol | 2.7.7.60 | EDO60267_1 | -
4-(cytidine 5'-diphospho)-2-C-methyl-D-erythritol kinase | 4-(cytidine 5'-diphospho)-2-C-methyl-D-erythritol + ATP → 2-phospho-4-(cytidine 5'-diphospho)-2-C-methyl-D-erythritol + ADP + H+ | cytosol | 2.7.1.148 | EDO60480_1 | -
2-C-methyl-D-erythritol 2,4-cyclodiphosphate synthase | 2-phospho-4-(cytidine 5'-diphospho)-2-C-methyl-D-erythritol → 2-C-methyl-D-erythritol 2,4-cyclodiphosphate + CMP | cytosol | 4.6.1.12 | EDO60268_1 | -
2C-methyl-D-erythritol 2,4 cyclodiphosphate dehydratase | 2-C-methyl-D-erythritol 2,4-cyclodiphosphate + NADH → 1-hydroxy-2-methyl-2-(E)-butenyl 4-diphosphate + H2O + NAD+ | cytosol | - | EDO60147_1 | -
1-hydroxy-2-methyl-2-(E)-butenyl 4-diphosphate reductase (dmpp) | H+ + 1-hydroxy-2-methyl-2-(E)-butenyl 4-diphosphate + NADH → Dimethylallyl diphosphate + H2O + NAD+ | cytosol | 1.17.1.2 | EDO60356_1 | -
Dimethylallyltranstransferase | Dimethylallyl diphosphate + Isopentenyl diphosphate → Geranyl diphosphate + Diphosphate | cytosol | 2.5.1.1 | EDO60337_1 | -
Geranyltranstransferase | Geranyl diphosphate + Isopentenyl diphosphate → Farnesyl diphosphate + Diphosphate | cytosol | 2.5.1.10 | EDO60337_1 | -
Octaprenyl pyrophosphate synthase | Farnesyl diphosphate + 5 Isopentenyl diphosphate → All-trans-Octaprenyl diphosphate + 5 Diphosphate | cytosol | 2.5.1.90 | - | -
1,4-dihydroxy-2-naphthoate octaprenyltransferase | 1,4-Dihydroxy-2-naphthoate + All-trans-Octaprenyl diphosphate → 2-Demethylmenaquinone 8 + CO2 + H+ + Diphosphate | cytosol | - | - | -
Undecaprenyl diphosphate synthase | Farnesyl diphosphate + 8 Isopentenyl diphosphate → 8 Diphosphate + Undecaprenyl diphosphate | cytosol | 2.5.1, 2.5.1.31, 2.5.1. | EDO60143_1 | -
Isopentenyl-diphosphate D-isomerase | Isopentenyl diphosphate ⇌ Dimethylallyl diphosphate | cytosol | 5.3.3.2 | EDO61662_1 | -
1-hydroxy-2-methyl-2-(E)-butenyl 4-diphosphate reductase (ipdp) | H+ + 1-hydroxy-2-methyl-2-(E)-butenyl 4-diphosphate + NADH → H2O + Isopentenyl diphosphate + NAD+ | cytosol | 1.17.1.2 | EDO60356_1 | -
Pyridoxine 5'-phosphate synthase | 1-deoxy-D-xylulose 5-phosphate + NAD+ + O-Phospho-4-hydroxy-L-threonine → CO2 + H+ + 2 H2O + NADH + Pyridoxine 5'-phosphate + Phosphate | cytosol | - | - | -
Pyridoxine 5-phosphate phosphatase | H2O + Pyridoxine 5'-phosphate → Phosphate + Pyridoxine | cytosol | 3.1.3.74 | EDO61547_1 | -
L-aspartate oxidase | L-Aspartate + Ubiquinone-8 → H+ + Iminoaspartate + Ubiquinol-8 | cytosol | - | EDO59644_1 or EDO60637_1 | -
Quinolinate synthase | Dihydroxyacetone phosphate + Iminoaspartate → 2 H2O + Phosphate + Quinolinate | cytosol | 2.5.1.72 | EDO59645_1 | -
Nicotinate-nucleotide diphosphorylase (carboxylating) | 2 H+ + 5-Phospho-alpha-D-ribose 1-diphosphate + Quinolinate → CO2 + Nicotinate D-ribonucleotide + Diphosphate | cytosol | 2.4.2.19 | EDO59643_1 | -
L-aspartate oxidase | L-Aspartate + Menaquinone 8 → H+ + Iminoaspartate + Menaquinol 8 | cytosol | - | EDO59644_1 or EDO60637_1 | -
L-aspartate oxidase | L-Aspartate + Fumarate → H+ + Iminoaspartate + Succinate | cytosol | 1.5.99 | EDO59644_1 or EDO60637_1 | -
Biotin synthase | Dethiobiotin + 2 Sulfur ⇌ Biotin + Hydrogen sulfide | cytosol | 2.8.1.6 | EDO61097_1 | -
Erythrose 4-phosphate dehydrogenase | D-Erythrose 4-phosphate + H2O + NAD+ ⇌ 4-Phospho-D-erythronate + 2 H+ + NADH | cytosol | 1.2.1.72 | EDO62693_1 | -
Erythronate 4-phosphate (4per) dehydrogenase | 4-Phospho-D-erythronate + NAD+ ⇌ H+ + NADH + 2-Oxo-3-hydroxy-4-phosphobutanoate | cytosol | 1.1.1.290 | - | -
O-Phospho-4-hydroxy-L-threonine:2-oxoglutarate aminotransferase | L-Glutamate + 2-Oxo-3-hydroxy-4-phosphobutanoate ⇌ 2-Oxoglutarate + O-Phospho-4-hydroxy-L-threonine | cytosol | 2.6.1.52 | EDO59830_1 | -
4-Hydroxy-L-threonine synthase | H2O + O-Phospho-4-hydroxy-L-threonine → 4-Hydroxy-L-threonine + Phosphate | cytosol | 4.2.3.1 | EDO60775_1 | -
4-Hydroxy-L-threonine kinase | 4-Hydroxy-L-threonine + ATP → ADP + H+ + O-Phospho-4-hydroxy-L-threonine | cytosol | 2.7.1 | - | -
Flavin reductase (NAD) | H+ + NADH + Riboflavin → NAD+ + Reduced riboflavin | cytosol | 1.5.1.41 | EDO61328_1 | -
GDP diphosphokinase | ATP + GDP → AMP + H+ + Guanosine 3',5'-bis(diphosphate) | cytosol | 2.7.6.5 | EDO60274_1 | -
Guanosine-3',5'-bis(diphosphate) 3'-diphosphatase | H2O + Guanosine 3',5'-bis(diphosphate) → GDP + Diphosphate | cytosol | 3.1.7.2 | - | -
Glutathione oxidoreductase | Oxidized glutathione + H+ + NADPH ⇌ 2 Reduced glutathione + NADP+ | cytosol | 1.8.1.7 | - | -
GTP cyclohydrolase I | GTP + H2O → 2-Amino-4-hydroxy-6-(erythro-1,2,3-trihydroxypropyl)dihydropteridine triphosphate + Formate + H+ | cytosol | 3.5.4.16 | EDO63186_1 | -
Dihydroneopterin triphosphate pyrophosphatase | 2-Amino-4-hydroxy-6-(erythro-1,2,3-trihydroxypropyl)dihydropteridine triphosphate + H2O → Dihydroneopterin monophosphate + H+ + Diphosphate | cytosol | 3.6.1.67 | EDO59560_1 or EDO60034_1 | -
Dihydroneopterin monophosphate dephosphorylase | Dihydroneopterin monophosphate + H2O → Dihydroneopterin + Phosphate | cytosol | 3.6.1.- | EDO60034_1 | -
Dihydroneopterin aldolase reversible | Dihydroneopterin ⇌ 6-hydroxymethyl dihydropterin + Glycolaldehyde | cytosol | 4.1.2.25 | EDO62562_1 | -
6-hydroxymethyl-dihydropterin pyrophosphokinase | 6-hydroxymethyl dihydropterin + ATP → 6-hydroxymethyl-dihydropterin pyrophosphate + AMP + H+ | cytosol | 2.7.6.3 | - | -
GTP diphosphokinase | ATP + GTP → AMP + Guanosine 3'-diphosphate 5'-triphosphate + H+ | cytosol | 2.7.6.5 | EDO60274_1 | -
Guanosine 3'-diphosphate 5'-triphosphate 3'-diphosphatase | Guanosine 3'-diphosphate 5'-triphosphate + H2O → GTP + Diphosphate | cytosol | 3.1.7.2 | - | -
NAD diphosphatase | H2O + NAD+ → AMP + 2 H+ + NMN | cytosol | 3.6.1.9 | EDO60351_1 or EDO61977_1 | -
Nicotinamide-nucleotide adenylyltransferase | ATP + H+ + NMN → NAD+ + Diphosphate | cytosol | 2.7.7.18 | - | -
NMN nucleosidase | H2O + NMN → H+ + Nicotinamide + Alpha-D-Ribose 5-phosphate | cytosol | 3.2.2.14 | - | -
Nicotinamidase | H2O + Nicotinamide → Nicotinate + Ammonium | cytosol | 3.5.1.19 | EDO61175_1 | -
NAD kinase | ATP + NAD+ → ADP + H+ + NADP+ | cytosol | 2.7.1.23 | EDO60334_1 | -
NAD synthase (nh3) | ATP + Deamino-NAD+ + Ammonium → AMP + H+ + NAD+ + Diphosphate | cytosol | 6.3.1.5 | EDO61361_1 | -
Naphthoate synthase | O-Succinylbenzoyl-CoA → CoA + 1,4-Dihydroxy-2-naphthoate | cytosol | 4.1.3.36 | - | -
Pantothenate kinase | ATP + (R)-Pantothenate → D-4'-Phosphopantothenate + ADP + H+ | cytosol | 2.7.1.33 | EDO60959_1 | -
Phosphopantothenoylcysteine decarboxylase | N-((R)-4-Phosphopantothenoyl)-L-cysteine + H+ → CO2 + Pantetheine 4'-phosphate | cytosol | 4.1.1.36 | - | -
Pantetheine-phosphate adenylyltransferase | ATP + H+ + Pantetheine 4'-phosphate → Dephospho-CoA + Diphosphate | cytosol | 2.7.7.3 | EDO60588_1 | -
Dephospho-CoA kinase | ATP + Dephospho-CoA → ADP + CoA + H+ | cytosol | 2.7.1.24 | EDO59870_1 | -
Riboflavin kinase | ATP + Riboflavin → ADP + FMN + H+ | cytosol | 2.7.1.26 | EDO61359_1 | -
FMN adenylyltransferase | ATP + FMN + H+ → FAD + Diphosphate | cytosol | 2.7.7.2 | EDO61359_1 | -
Ribosylnicotinamide kinase | ATP + N Ribosylnicotinamide C11H15N2O5 → ADP + H+ + NMN | cytosol | 2.7.1.22 | EDO62630_1 | -
5'-deoxyadenosine nuclosidase | 5'-Deoxyadenosine + H2O → 5'-deoxyribose + Adenine | cytosol | - | - | -
Biotin synthase | [2Fe-2S] iron-sulfur cluster + S-Adenosyl-L-methionine + Dethiobiotin → [2Fe-1S] desulfurated iron-sulfur cluster + Biotin + 5'-Deoxyadenosine + H+ + L-Methionine | cytosol | - | - | -
ISC [2Fe-2S] regeneration | [2Fe-1S] desulfurated iron-sulfur cluster + IscS with bound sulfur + IscU scaffold protein → 4 H+ + IscS sulfur acceptor protein + IscU with bound [2Fe-2S] cluster | cytosol | - | EDO60976_1 and EDO60979_1 | -
ISC Cysteine desulfuration | L-Cysteine + IscS sulfur acceptor protein → L-Alanine + IscS with bound sulfur | cytosol | - | EDO60979_1 | -
ISC [2Fe-2S] Transfer | 4 H+ + IscU with bound [2Fe-2S] cluster → [2Fe-2S] iron-sulfur cluster + IscU scaffold protein | cytosol | - | EDO60976_1 and EDO60979_1 | -
Acidphosphatase | 2 H2O + Thiamine diphosphate → H+ + 2 Phosphate + Thiamin | cytosol | 3.1.3.2 | - | -
Thiamine kinase | ATP + Thiamin → ADP + H+ + Thiamin monophosphate | cytosol | 2.7.1.89 | EDO61488_1 | -
Thiamine-phosphate kinase | ATP + Thiamin monophosphate → ADP + Thiamine diphosphate | cytosol | 2.7.4.16 | - | -

Genes: EDO60775_1, EDO63005_1, EDO59644_1, EDO60637_1, EDO61097_1, EDO60480_1, EDO60881_1, EDO62562_1, EDO60081_1, EDO60337_1, EDO60356_1, EDO60034_1, EDO59560_1, EDO59870_1, EDO60145_1, EDO60336_1, EDO62693_1, EDO61328_1, EDO61359_1, EDO60274_1, EDO63186_1, EDO60976_1, EDO60979_1, EDO61662_1, EDO60147_1, EDO60268_1, EDO60267_1, EDO60351_1, EDO61977_1, EDO60334_1, EDO61361_1, EDO61175_1, EDO59643_1, EDO59830_1, EDO61547_1, EDO60959_1, EDO60588_1, EDO59645_1, EDO62630_1, EDO61488_1, EDO60143_1